Gut microbiome atlas model msp_0313: Phenylalanine, tyrosine and tryptophan biosynthesis
Organism: Veillonella parvula (metagenomic species pangenome msp_0313)
15 reactions.
The model file names no subsystems; reactions are grouped by the subsystem or pathway that their identifiers have in BiGG, VMH, KEGG or MetaCyc, so a group may be only a fragment of its pathway.

1. L-Serine hydro-lyase (adding indoleglycerol-phosphate), EC 4.2.1.20
   L-Serine + indol -> H2O + L-Tryptophan  (cytosol)

2. L-Arogenate hydro-lyase (decarboxylating), EC 4.2.1.51, 4.2.1.91
   H+ + Pretyrosine -> H2O + CO2 + L-Phenylalanine  (cytosol)

3. L-arogenate:NAD+ oxidoreductase, EC 1.3.1.43, 1.3.1.79
   NAD + Pretyrosine -> NADH + CO2 + L-Tyrosine  (cytosol)

4. L-Aspartate:2-oxoglutarate aminotransferase, EC 2.6.1.57, 2.6.1.78
   Oxaloacetate + Pretyrosine <-> L-Aspartate + Prephenate  (cytosol)

5. Prephenate hydro-lyase (decarboxylating), EC 4.2.1.51, 4.2.1.91
   H+ + Prephenate -> H2O + CO2 + Phenylpyruvate  (cytosol)

6. Prephenate:NAD+ oxidoreductase(decarboxylating), EC 1.3.1.12, 1.3.1.43, 1.3.1.52
   NAD + Prephenate -> NADH + CO2 + p-hydroxyphenylpyruvate  (cytosol)

7. Prephenate:NADP+ oxidoreductase(decarboxylating), EC 1.3.1.13, 1.3.1.43
   NADP + Prephenate -> NADPH + CO2 + p-hydroxyphenylpyruvate  (cytosol)

8. Phosphoenolpyruvate:D-erythrose-4-phosphate, EC 2.5.1.54, 4.1.2.15
   H2O + Phosphoenolpyruvate + D-Erythrose4-phosphate -> Phosphate + H+ + DAHP  (cytosol)

9. 2-Dehydro-3-deoxy-D-arabino-heptonate 7-phosphate phosphate-lyase, EC 4.2.3.4, 4.6.1.3
   DAHP -> Phosphate + H+ + 5-Dehydroquinate  (cytosol)

10. 3-Dehydroquinate hydro-lyase, EC 4.2.1.10
   5-Dehydroquinate -> H2O + 3-Dehydroshikimate  (cytosol)

11. (1S,2R)-1-C-(indol-3-yl)glycerol 3-phosphate, EC 4.1.2.8, 4.2.1.20
   Glyceraldehyde3-phosphate + indol -> Indoleglycerol phosphate  (cytosol)

12. ATP:shikimate 3-phosphotransferase, EC 2.7.1.71
   ATP + Shikimate -> ADP + 3-phosphoshikimate  (cytosol)

13. Phosphoenolpyruvate:3-phosphoshikimate, EC 2.5.1.19
   Phosphoenolpyruvate + 3-phosphoshikimate <-> Phosphate + H+ + 5-O--1-Carboxyvinyl-3-phosphoshikimate  (cytosol)

14. 5-O-(1-Carboxyvinyl)-3-phosphoshikimate phosphate-lyase, EC 4.2.3.5
   5-O--1-Carboxyvinyl-3-phosphoshikimate -> Phosphate + H+ + Chorismate  (cytosol)

15. Chorismate pyruvatemutase, EC 5.4.99.5
   Chorismate -> Prephenate  (cytosol)